One subsystem of Model Exported from COBRA Toolbox (yms-xjtu/gsmmv1), a genome-scale metabolic model of an organism or community that the file does not name: 29 reactions and 18 genes.

reaction | equation | compartment | EC | gene rule | PMID
Palmitate:CoA ligase (AMP-forming) | ATP + CoA + Palmitate → PPi + AMP + H+ + Palmitoyl-CoA | cytosol | 6.2.1.3 | TX73_RS23850 or TX73_RS20940 or TX73_RS22105 | -
acyl-CoA:(acceptor) 2,3-oxidoreductase | FAD + Palmitoyl-CoA → FADH2 + (2E)-Hexadecenoyl-CoA | cytosol | 1.3.8.7 | TX73_RS23885 or TX73_RS23655 | -
(S)-3-Hydroxyhexadecanoyl-CoA hydro-lyase | (S)-3-Hydroxyhexadecanoyl-CoA ⇌ H2O + (2E)-Hexadecenoyl-CoA | cytosol | 4.2.1.17 | TX73_RS02165 or TX73_RS09315 or TX73_RS11975 or TX73_RS14325 | -
(S)-3-Hydroxybutanoyl-CoA:NAD+ oxidoreductase | NAD + (S)-3-Hydroxybutyryl-CoA ⇌ NADH + H+ + Acetoacetyl-CoA | cytosol | 1.1.1.35 | TX73_RS04220 or TX73_RS19255 | -
Acetyl-CoA:acetyl-CoA C-acetyltransferase | 2 Acetyl-CoA ⇌ CoA + Acetoacetyl-CoA | cytosol | 2.3.1.9 | TX73_RS04215 or TX73_RS02750 | -
(S)-3-Hydroxybutanoyl-CoA hydro-lyase | (S)-3-Hydroxybutyryl-CoA ⇌ H2O + Crotonyl-CoA | cytosol | 4.2.1.17 | TX73_RS02165 or TX73_RS09315 or TX73_RS11975 or TX73_RS14325 | -
acyl-CoA:(acceptor) 2,3-oxidoreductase | FADH2 + Crotonyl-CoA ⇌ FAD + Butyryl-CoA | cytosol | 1.3.8.7 | TX73_RS23885 or TX73_RS23655 | -
butanoyl-CoA:acetyl-CoA C-butanoyltransferase | Acetyl-CoA + Butyryl-CoA ⇌ CoA + 3-Oxohexanoyl-CoA | cytosol | 2.3.1.9 | TX73_RS04215 or TX73_RS02750 | -
(S)-Hydroxyhexanoyl-CoA:NAD+ oxidoreductase | NAD + (S)-Hydroxyhexanoyl-CoA ⇌ NADH + H+ + 3-Oxohexanoyl-CoA | cytosol | 1.1.1.35 | TX73_RS04220 or TX73_RS19255 | -
acyl-CoA:(acceptor) 2,3-oxidoreductase | FAD + Octanoyl-CoA ⇌ FADH2 + (2E)-Octenoyl-CoA | cytosol | 1.3.8.7 | TX73_RS03825 or TX73_RS08280 or TX73_RS09060 or TX73_RS23655 or TX73_RS23885 | -
(S)-Hydroxyoctanoyl-CoA hydro-lyase | (S)-Hydroxyoctanoyl-CoA ⇌ H2O + (2E)-Octenoyl-CoA | cytosol | 4.2.1.17 | TX73_RS02165 or TX73_RS09315 or TX73_RS11975 or TX73_RS14325 | -
Lauroyl-CoA:(acceptor) 2,3-oxidoreductase | FAD + Lauroyl-CoA ⇌ FADH2 + (2E)-Dodecenoyl-CoA | cytosol | 1.3.8.7 | TX73_RS03825 or TX73_RS08280 or TX73_RS09060 or TX73_RS23655 or TX73_RS23885 | -
(S)-3-Hydroxydodecanoyl-CoA hydro-lyase | (S)-3-Hydroxydodecanoyl-CoA ⇌ H2O + (2E)-Dodecenoyl-CoA | cytosol | 4.2.1.17 | TX73_RS02165 or TX73_RS09315 or TX73_RS11975 or TX73_RS14325 | -
(S)-3-Hydroxytetradecanoyl-CoA hydro-lyase | (S)-3-Hydroxytetradecanoyl-CoA ⇌ H2O + (2E)-Tetradecenoyl-CoA | cytosol | 4.2.1.17 | TX73_RS02165 or TX73_RS09315 or TX73_RS11975 or TX73_RS14325 | -
(S)-Hydroxydecanoyl-CoA hydro-lyase | (S)-Hydroxydecanoyl-CoA ⇌ H2O + (2E)-Decenoyl-CoA | cytosol | 4.2.1.17 | TX73_RS02165 or TX73_RS09315 or TX73_RS11975 or TX73_RS14325 | -
Decanoyl-CoA:(acceptor) 2,3-oxidoreductase | FAD + Decanoyl-CoA ⇌ FADH2 + (2E)-Decenoyl-CoA | cytosol | 1.3.8.7 | TX73_RS03825 or TX73_RS08280 or TX73_RS09060 or TX73_RS23655 or TX73_RS23885 | -
(S)-Hydroxyhexanoyl-CoA hydro-lyase | (S)-Hydroxyhexanoyl-CoA ⇌ H2O + (2E)-Hexenoyl-CoA | cytosol | 4.2.1.17 | TX73_RS02165 or TX73_RS09315 or TX73_RS11975 or TX73_RS14325 | -
Hexanoyl-CoA:(acceptor) 2,3-oxidoreductase | FAD + Hexanoyl-CoA ⇌ FADH2 + (2E)-Hexenoyl-CoA | cytosol | 1.3.8.7 | TX73_RS03825 or TX73_RS08280 or TX73_RS09060 or TX73_RS23655 or TX73_RS23885 | -
(S)-3-Hydroxyhexadecanoyl-CoA:NAD+ oxidoreductase | NAD + (S)-3-Hydroxyhexadecanoyl-CoA ⇌ NADH + H+ + 3-Oxopalmitoyl-CoA | cytosol | 1.1.1.35 | TX73_RS04220 or TX73_RS19255 | -
myristoyl-CoA:acetylCoA C-myristoyltransferase | CoA + 3-Oxopalmitoyl-CoA ⇌ Acetyl-CoA + Myristoyl-CoA | cytosol | 2.3.1.16 | TX73_RS08765 or TX73_RS19245 | -
Octanoyl-CoA:acetyl-CoA C-acyltransferase | Acetyl-CoA + Octanoyl-CoA ⇌ CoA + 3-Oxodecanoyl-CoA | cytosol | 2.3.1.16 | TX73_RS08765 or TX73_RS19245 | -
(S)-Hydroxydecanoyl-CoA:NAD+ oxidoreductase | NAD + (S)-Hydroxydecanoyl-CoA ⇌ NADH + H+ + 3-Oxodecanoyl-CoA | cytosol | 1.1.1.35 | TX73_RS04220 or TX73_RS19255 | -
Lauroyl-CoA:acetyl-CoA C-acyltransferase | Acetyl-CoA + Lauroyl-CoA ⇌ CoA + 3-Oxotetradecanoyl-CoA | cytosol | 2.3.1.16 | TX73_RS08765 or TX73_RS19245 | -
(S)-3-Hydroxytetradecanoyl-CoA:NAD+ oxidoreductase | NAD + (S)-3-Hydroxytetradecanoyl-CoA ⇌ NADH + H+ + 3-Oxotetradecanoyl-CoA | cytosol | 1.1.1.35 | TX73_RS04220 or TX73_RS19255 | -
Decanoyl-CoA:acetyl-CoA C-acyltransferase | Acetyl-CoA + Decanoyl-CoA ⇌ CoA + 3-Oxododecanoyl-CoA | cytosol | 2.3.1.16 | TX73_RS08765 or TX73_RS19245 | -
(S)-3-Hydroxydodecanoyl-CoA:NAD+ oxidoreductase | NAD + (S)-3-Hydroxydodecanoyl-CoA ⇌ NADH + H+ + 3-Oxododecanoyl-CoA | cytosol | 1.1.1.35 | TX73_RS04220 or TX73_RS19255 | -
Hexanoyl-CoA:acetyl-CoA C-acyltransferase | Acetyl-CoA + Hexanoyl-CoA ⇌ CoA + 3-Oxooctanoyl-CoA | cytosol | 2.3.1.16 | TX73_RS08765 or TX73_RS19245 | -
(S)-Hydroxyoctanoyl-CoA:NAD+ oxidoreductase | NAD + (S)-Hydroxyoctanoyl-CoA ⇌ NADH + H+ + 3-Oxooctanoyl-CoA | cytosol | 1.1.1.35 | TX73_RS04220 or TX73_RS19255 | -
Tetradecanoyl-CoA:(acceptor) 2,3-oxidoreductase | FAD + Myristoyl-CoA → FADH2 + (2E)-Tetradecenoyl-CoA | cytosol | 1.3.8.7 | TX73_RS23885 or TX73_RS23655 | -

Genes: TX73_RS04215, TX73_RS02750, TX73_RS23885, TX73_RS23655, TX73_RS23850, TX73_RS20940, TX73_RS22105, TX73_RS04220, TX73_RS19255, TX73_RS02165, TX73_RS09315, TX73_RS11975, TX73_RS14325, TX73_RS03825, TX73_RS08280, TX73_RS09060, TX73_RS08765, TX73_RS19245

Subsystem: Fatty acid metabolism